sucrose degradation IV (sucrose phosphorylase) in Faecalibacterium taiwanense
Subsystem of faecalibacterium_taiwanense (brovolia/bacmodel), a genome-scale metabolic model of Faecalibacterium taiwanense. It holds 12 reactions and 5 genes.

- ATP + D-Fructose -> H+ + ADP + D-fructose-6-phosphate in the cytosol. ATP:D-fructose 6-phosphotransferase (EC 2.7.1.1, 2.7.1.2), encoded by scaffold4_size319973_18.
- D-glucose-6-phosphate <-> D-fructose-6-phosphate in the cytosol. D-glucose-6-phosphate aldose-ketose-isomerase (EC 5.3.1.9), encoded by scaffold1_size448814_269 or scaffold8_size144476_58.
- beta-D-Glucose 6-phosphate <-> D-fructose-6-phosphate in the cytosol. beta-D-Glucose 6-phosphate ketol-isomerase (EC 5.3.1.9), encoded by scaffold1_size448814_269 or scaffold8_size144476_58.
- Glucose-1-phosphate <-> D-glucose-6-phosphate in the cytosol. alpha-D-Glucose 1-phosphate 1,6-phosphomutase (EC 5.4.2.2), encoded by scaffold2_size492260_259.
- D-glucose-6-phosphate <-> beta-D-Glucose 6-phosphate in the cytosol. alpha-D-Glucose 6-phosphate ketol-isomerase (EC 5.3.1.9), encoded by scaffold1_size448814_269 or scaffold8_size144476_58.
- Glucose-1-phosphate <-> beta-D-Glucose 6-phosphate in the cytosol. alpha-D-glucose 1,6-phosphomutase (EC 5.4.2.2), encoded by scaffold2_size492260_259.
- Ribose 1-phosphate <-> ribose-5-phosphate in the cytosol. D-Ribose 1,5-phosphomutase (EC 5.4.2.7), encoded by scaffold2_size492260_242 or scaffold2_size492260_259.
- alpha-D-Hexose 1-phosphate <-> alpha-D-Hexose 6-phosphate in the cytosol. alpha-D-Hexose 1-phosphate 1,6-phosphomutase (EC 5.4.2.2), encoded by scaffold2_size492260_259.
- ATP + D-Fructose -> H+ + ADP + 6-O-phosphonato-beta-D-fructofuranose in the cytosol. ATP:D-fructose 6-phosphotransferase (EC 2.7.1.1, 2.7.1.2), encoded by scaffold4_size319973_18.
- 6-O-phosphonato-alpha-D-glucopyranose <-> 6-O-phosphonato-beta-D-fructofuranose in the cytosol. alpha-D-Glucose 6-phosphate ketol-isomerase (EC 5.3.1.9), encoded by scaffold1_size448814_269 or scaffold8_size144476_58.
- Ribose 1-phosphate <-> alpha-D-Ribose 5-phosphate in the cytosol. D-Ribose 1,5-phosphomutase (EC 5.4.2.7), encoded by scaffold2_size492260_242 or scaffold2_size492260_259.
- ATP + FRUCTOSE -> H+ + ADP + 6-O-phosphonato-beta-D-fructofuranose in the cytosol. ATP:D-fructose 6-phosphotransferase (EC 2.7.1.1, 2.7.1.2), encoded by scaffold4_size319973_18.

Genes: scaffold4_size319973_18, scaffold1_size448814_269, scaffold8_size144476_58, scaffold2_size492260_259, scaffold2_size492260_242